Reactions with no subsystem in Saccharomyces cerevisiae S288C (part 6 of 122)
Subsystem of modelSCE_COL (edkerk/pcSecYeastSpecies), a genome-scale metabolic model of Saccharomyces cerevisiae S288C. It holds 21256 reactions and 874 genes.

reaction | equation | compartment | EC | gene rule | PMID
r_YBR068C_peptide_translation | 2442 H2O + 1221 ATP + 1221 GTP + 50 Ala-tRNA(Ala) + 22 Arg-tRNA(Arg) + 26 Asn-tRNA(Asn) + 23 Asp-tRNA(Asp) + 10 Cys-tRNA(Cys) + 16 Gln-tRNA(Gln) + 24 Glu-tRNA(Glu) + 48 Gly-tRNA(Gly) + 11 His-tRNA(His) + 52 Ile-tRNA(Ile) + 54 Leu-tRNA(Leu) + 30 Lys-tRNA(Lys) + 18 Met-tRNA(Met) + 45 Phe-tRNA(Phe) + 19 Pro-tRNA(Pro) + 55 Ser-tRNA(Ser) + 29 Thr-tRNA(Thr) + 10 Trp-tRNA(Trp) + 29 Tyr-tRNA(Tyr) + 39 Val-tRNA(Val) -> 2442 H+ + 2442 phosphate + 1221 ADP + 1221 GDP + 50 tRNA(Ala) + 22 tRNA(Arg) + 26 tRNA(Asn) + 23 tRNA(Asp) + 10 tRNA(Cys) + 16 tRNA(Gln) + 24 tRNA(Glu) + 48 tRNA(Gly) + 11 tRNA(His) + 52 tRNA(Ile) + 54 tRNA(Leu) + 30 tRNA(Lys) + 18 tRNA(Met) + 45 tRNA(Phe) + 19 tRNA(Pro) + 55 tRNA(Ser) + 29 tRNA(Thr) + 10 tRNA(Trp) + 29 tRNA(Tyr) + 39 tRNA(Val) + YBR068C_peptide | cytoplasm | - | - | -
YBR068C_Post_translation_PSTA_sec_RAC_complex | YBR068C_peptide -> YBR068C_translocate_1 | cytoplasm | - | - | -
YBR068C_Post_translation_PSTA_sec_Ssa1_Ydj1_Snl1_complex | H2O + ATP + YBR068C_translocate_1 -> H+ + phosphate + ADP + YBR068C_translocate_2 | cytoplasm | - | - | -
YBR068C_Post_translation_PSTA_sec_SEC61SEC63C_complex | YBR068C_translocate_2 -> YBR068C_translocate_3 | cytoplasm | - | - | -
r_YBR069C_peptide_translation | 2482 H2O + 1241 ATP + 1241 GTP + 46 Ala-tRNA(Ala) + 23 Arg-tRNA(Arg) + 26 Asn-tRNA(Asn) + 22 Asp-tRNA(Asp) + 14 Cys-tRNA(Cys) + 19 Gln-tRNA(Gln) + 29 Glu-tRNA(Glu) + 43 Gly-tRNA(Gly) + 13 His-tRNA(His) + 47 Ile-tRNA(Ile) + 60 Leu-tRNA(Leu) + 30 Lys-tRNA(Lys) + 13 Met-tRNA(Met) + 40 Phe-tRNA(Phe) + 23 Pro-tRNA(Pro) + 60 Ser-tRNA(Ser) + 25 Thr-tRNA(Thr) + 11 Trp-tRNA(Trp) + 24 Tyr-tRNA(Tyr) + 52 Val-tRNA(Val) -> 2482 H+ + 2482 phosphate + 1241 ADP + 1241 GDP + 46 tRNA(Ala) + 23 tRNA(Arg) + 26 tRNA(Asn) + 22 tRNA(Asp) + 14 tRNA(Cys) + 19 tRNA(Gln) + 29 tRNA(Glu) + 43 tRNA(Gly) + 13 tRNA(His) + 47 tRNA(Ile) + 60 tRNA(Leu) + 30 tRNA(Lys) + 13 tRNA(Met) + 40 tRNA(Phe) + 23 tRNA(Pro) + 60 tRNA(Ser) + 25 tRNA(Thr) + 11 tRNA(Trp) + 24 tRNA(Tyr) + 52 tRNA(Val) + YBR069C_peptide | cytoplasm | - | - | -
YBR069C_Post_translation_PSTA_sec_RAC_complex | YBR069C_peptide -> YBR069C_translocate_1 | cytoplasm | - | - | -
YBR069C_Post_translation_PSTA_sec_Ssa1_Ydj1_Snl1_complex | H2O + ATP + YBR069C_translocate_1 -> H+ + phosphate + ADP + YBR069C_translocate_2 | cytoplasm | - | - | -
YBR069C_Post_translation_PSTA_sec_SEC61SEC63C_complex | YBR069C_translocate_2 -> YBR069C_translocate_3 | cytoplasm | - | - | -
r_YBR070C_peptide_translation | 954 H2O + 477 ATP + 477 GTP + 11 Ala-tRNA(Ala) + 11 Arg-tRNA(Arg) + 5 Asn-tRNA(Asn) + 6 Asp-tRNA(Asp) + 4 Cys-tRNA(Cys) + 7 Gln-tRNA(Gln) + 10 Glu-tRNA(Glu) + 16 Gly-tRNA(Gly) + 7 His-tRNA(His) + 20 Ile-tRNA(Ile) + 33 Leu-tRNA(Leu) + 19 Lys-tRNA(Lys) + 6 Met-tRNA(Met) + 14 Phe-tRNA(Phe) + 7 Pro-tRNA(Pro) + 17 Ser-tRNA(Ser) + 12 Thr-tRNA(Thr) + 4 Trp-tRNA(Trp) + 10 Tyr-tRNA(Tyr) + 19 Val-tRNA(Val) -> 954 H+ + 954 phosphate + 477 ADP + 477 GDP + 11 tRNA(Ala) + 11 tRNA(Arg) + 5 tRNA(Asn) + 6 tRNA(Asp) + 4 tRNA(Cys) + 7 tRNA(Gln) + 10 tRNA(Glu) + 16 tRNA(Gly) + 7 tRNA(His) + 20 tRNA(Ile) + 33 tRNA(Leu) + 19 tRNA(Lys) + 6 tRNA(Met) + 14 tRNA(Phe) + 7 tRNA(Pro) + 17 tRNA(Ser) + 12 tRNA(Thr) + 4 tRNA(Trp) + 10 tRNA(Tyr) + 19 tRNA(Val) + YBR070C_peptide | cytoplasm | - | - | -
YBR070C signal peptide recognition | YBR070C_peptide -> YBR070C_translocate_1 | cytoplasm | - | - | -
YBR070C signal peptide recognition | YBR070C_translocate_1 -> YBR070C_translocate_2 | cytoplasm | - | - | -
Biding of YBR070C-SRPC-SRC to the translocator SEC61C SRCPC and SRC dissociation | 2 H2O + 2 GTP + YBR070C_translocate_2 -> H+ + 2 phosphate + 2 GDP + YBR070C_translocate_3 | cytoplasm | - | - | -
Biding of YBR070C-SRPC-SRC to the translocator SEC61C alternative SRCPC and SRC dissociation | 2 H2O + 2 GTP + YBR070C_translocate_2 -> H+ + 2 phosphate + 2 GDP + YBR070C_translocate_3 | cytoplasm | - | - | -
r_YBR084W_peptide_translation | 3906 H2O + 1953 ATP + 1953 GTP + 86 Ala-tRNA(Ala) + 42 Arg-tRNA(Arg) + 41 Asn-tRNA(Asn) + 53 Asp-tRNA(Asp) + 8 Cys-tRNA(Cys) + 28 Gln-tRNA(Gln) + 57 Glu-tRNA(Glu) + 73 Gly-tRNA(Gly) + 26 His-tRNA(His) + 77 Ile-tRNA(Ile) + 83 Leu-tRNA(Leu) + 78 Lys-tRNA(Lys) + 21 Met-tRNA(Met) + 29 Phe-tRNA(Phe) + 52 Pro-tRNA(Pro) + 64 Ser-tRNA(Ser) + 52 Thr-tRNA(Thr) + 3 Trp-tRNA(Trp) + 25 Tyr-tRNA(Tyr) + 78 Val-tRNA(Val) -> 3906 H+ + 3906 phosphate + 1953 ADP + 1953 GDP + 86 tRNA(Ala) + 42 tRNA(Arg) + 41 tRNA(Asn) + 53 tRNA(Asp) + 8 tRNA(Cys) + 28 tRNA(Gln) + 57 tRNA(Glu) + 73 tRNA(Gly) + 26 tRNA(His) + 77 tRNA(Ile) + 83 tRNA(Leu) + 78 tRNA(Lys) + 21 tRNA(Met) + 29 tRNA(Phe) + 52 tRNA(Pro) + 64 tRNA(Ser) + 52 tRNA(Thr) + 3 tRNA(Trp) + 25 tRNA(Tyr) + 78 tRNA(Val) + YBR084W_peptide | cytoplasm | - | - | -
r_YBR085W_peptide_translation | 1234 H2O + 617 ATP + 617 GTP + 30 Ala-tRNA(Ala) + 13 Arg-tRNA(Arg) + 10 Asn-tRNA(Asn) + 14 Asp-tRNA(Asp) + 4 Cys-tRNA(Cys) + 11 Gln-tRNA(Gln) + 7 Glu-tRNA(Glu) + 35 Gly-tRNA(Gly) + 17 Ile-tRNA(Ile) + 29 Leu-tRNA(Leu) + 28 Lys-tRNA(Lys) + 12 Met-tRNA(Met) + 21 Phe-tRNA(Phe) + 5 Pro-tRNA(Pro) + 24 Ser-tRNA(Ser) + 15 Thr-tRNA(Thr) + 3 Trp-tRNA(Trp) + 11 Tyr-tRNA(Tyr) + 19 Val-tRNA(Val) -> 1234 H+ + 1234 phosphate + 617 ADP + 617 GDP + 30 tRNA(Ala) + 13 tRNA(Arg) + 10 tRNA(Asn) + 14 tRNA(Asp) + 4 tRNA(Cys) + 11 tRNA(Gln) + 7 tRNA(Glu) + 35 tRNA(Gly) + 17 tRNA(Ile) + 29 tRNA(Leu) + 28 tRNA(Lys) + 12 tRNA(Met) + 21 tRNA(Phe) + 5 tRNA(Pro) + 24 tRNA(Ser) + 15 tRNA(Thr) + 3 tRNA(Trp) + 11 tRNA(Tyr) + 19 tRNA(Val) + YBR085W_peptide | cytoplasm | - | - | -
r_YBR092C_peptide_translation | 1874 H2O + 937 ATP + 937 GTP + 35 Ala-tRNA(Ala) + 15 Arg-tRNA(Arg) + 30 Asn-tRNA(Asn) + 42 Asp-tRNA(Asp) + 8 Cys-tRNA(Cys) + 16 Gln-tRNA(Gln) + 25 Glu-tRNA(Glu) + 31 Gly-tRNA(Gly) + 6 His-tRNA(His) + 19 Ile-tRNA(Ile) + 39 Leu-tRNA(Leu) + 21 Lys-tRNA(Lys) + 11 Met-tRNA(Met) + 28 Phe-tRNA(Phe) + 14 Pro-tRNA(Pro) + 30 Ser-tRNA(Ser) + 36 Thr-tRNA(Thr) + 7 Trp-tRNA(Trp) + 30 Tyr-tRNA(Tyr) + 25 Val-tRNA(Val) -> 1874 H+ + 1874 phosphate + 937 ADP + 937 GDP + 35 tRNA(Ala) + 15 tRNA(Arg) + 30 tRNA(Asn) + 42 tRNA(Asp) + 8 tRNA(Cys) + 16 tRNA(Gln) + 25 tRNA(Glu) + 31 tRNA(Gly) + 6 tRNA(His) + 19 tRNA(Ile) + 39 tRNA(Leu) + 21 tRNA(Lys) + 11 tRNA(Met) + 28 tRNA(Phe) + 14 tRNA(Pro) + 30 tRNA(Ser) + 36 tRNA(Thr) + 7 tRNA(Trp) + 30 tRNA(Tyr) + 25 tRNA(Val) + YBR092C_peptide | cytoplasm | - | - | -
YBR092C signal peptide recognition | YBR092C_peptide -> YBR092C_translocate_1 | cytoplasm | - | - | -
YBR092C signal peptide recognition | YBR092C_translocate_1 -> YBR092C_translocate_2 | cytoplasm | - | - | -
Biding of YBR092C-SRPC-SRC to the translocator SEC61C SRCPC and SRC dissociation | 2 H2O + 2 GTP + YBR092C_translocate_2 -> H+ + 2 phosphate + 2 GDP + YBR092C_translocate_3 | cytoplasm | - | - | -
Biding of YBR092C-SRPC-SRC to the translocator SEC61C alternative SRCPC and SRC dissociation | 2 H2O + 2 GTP + YBR092C_translocate_2 -> H+ + 2 phosphate + 2 GDP + YBR092C_translocate_3 | cytoplasm | - | - | -
r_YBR093C_peptide_translation | 1874 H2O + 937 ATP + 937 GTP + 31 Ala-tRNA(Ala) + 14 Arg-tRNA(Arg) + 31 Asn-tRNA(Asn) + 41 Asp-tRNA(Asp) + 10 Cys-tRNA(Cys) + 16 Gln-tRNA(Gln) + 22 Glu-tRNA(Glu) + 28 Gly-tRNA(Gly) + 9 His-tRNA(His) + 21 Ile-tRNA(Ile) + 35 Leu-tRNA(Leu) + 23 Lys-tRNA(Lys) + 8 Met-tRNA(Met) + 27 Phe-tRNA(Phe) + 13 Pro-tRNA(Pro) + 37 Ser-tRNA(Ser) + 37 Thr-tRNA(Thr) + 7 Trp-tRNA(Trp) + 31 Tyr-tRNA(Tyr) + 27 Val-tRNA(Val) -> 1874 H+ + 1874 phosphate + 937 ADP + 937 GDP + 31 tRNA(Ala) + 14 tRNA(Arg) + 31 tRNA(Asn) + 41 tRNA(Asp) + 10 tRNA(Cys) + 16 tRNA(Gln) + 22 tRNA(Glu) + 28 tRNA(Gly) + 9 tRNA(His) + 21 tRNA(Ile) + 35 tRNA(Leu) + 23 tRNA(Lys) + 8 tRNA(Met) + 27 tRNA(Phe) + 13 tRNA(Pro) + 37 tRNA(Ser) + 37 tRNA(Thr) + 7 tRNA(Trp) + 31 tRNA(Tyr) + 27 tRNA(Val) + YBR093C_peptide | cytoplasm | - | - | -
YBR093C signal peptide recognition | YBR093C_peptide -> YBR093C_translocate_1 | cytoplasm | - | - | -
YBR093C signal peptide recognition | YBR093C_translocate_1 -> YBR093C_translocate_2 | cytoplasm | - | - | -
Biding of YBR093C-SRPC-SRC to the translocator SEC61C SRCPC and SRC dissociation | 2 H2O + 2 GTP + YBR093C_translocate_2 -> H+ + 2 phosphate + 2 GDP + YBR093C_translocate_3 | cytoplasm | - | - | -
Biding of YBR093C-SRPC-SRC to the translocator SEC61C alternative SRCPC and SRC dissociation | 2 H2O + 2 GTP + YBR093C_translocate_2 -> H+ + 2 phosphate + 2 GDP + YBR093C_translocate_3 | cytoplasm | - | - | -
r_YBR097W_peptide_translation | 5822 H2O + 2911 ATP + 2911 GTP + 49 Ala-tRNA(Ala) + 62 Arg-tRNA(Arg) + 106 Asn-tRNA(Asn) + 77 Asp-tRNA(Asp) + 29 Cys-tRNA(Cys) + 51 Gln-tRNA(Gln) + 85 Glu-tRNA(Glu) + 49 Gly-tRNA(Gly) + 26 His-tRNA(His) + 137 Ile-tRNA(Ile) + 157 Leu-tRNA(Leu) + 91 Lys-tRNA(Lys) + 25 Met-tRNA(Met) + 80 Phe-tRNA(Phe) + 53 Pro-tRNA(Pro) + 140 Ser-tRNA(Ser) + 84 Thr-tRNA(Thr) + 11 Trp-tRNA(Trp) + 54 Tyr-tRNA(Tyr) + 89 Val-tRNA(Val) -> 5822 H+ + 5822 phosphate + 2911 ADP + 2911 GDP + 49 tRNA(Ala) + 62 tRNA(Arg) + 106 tRNA(Asn) + 77 tRNA(Asp) + 29 tRNA(Cys) + 51 tRNA(Gln) + 85 tRNA(Glu) + 49 tRNA(Gly) + 26 tRNA(His) + 137 tRNA(Ile) + 157 tRNA(Leu) + 91 tRNA(Lys) + 25 tRNA(Met) + 80 tRNA(Phe) + 53 tRNA(Pro) + 140 tRNA(Ser) + 84 tRNA(Thr) + 11 tRNA(Trp) + 54 tRNA(Tyr) + 89 tRNA(Val) + YBR097W_peptide | cytoplasm | - | - | -
YBR097W_Post_translation_PSTA_sec_RAC_complex | YBR097W_peptide -> YBR097W_translocate_1 | cytoplasm | - | - | -
YBR097W_Post_translation_PSTA_sec_Ssa1_Ydj1_Snl1_complex | H2O + ATP + YBR097W_translocate_1 -> H+ + phosphate + ADP + YBR097W_translocate_2 | cytoplasm | - | - | -
YBR097W_Post_translation_PSTA_sec_SEC61SEC63C_complex | YBR097W_translocate_2 -> YBR097W_translocate_3 | cytoplasm | - | - | -
homoserine dehydrogenase (NADP) | H+ + NADPH + L-aspartate 4-semialdehyde -> NADP(+) + L-homoserine | cytoplasm | - | HOM6 [YJR139C] | -
ornithine decarboxylase | H+ + ornithine -> CO2 + putrescine | cytoplasm | - | SPE1 [YKL184W] | -
allantoate amidinohydrolase | urea + ureidoglycolic acid -> H2O + allantoate | cytoplasm | - | DAL2 [YIR029W] | -
allantoate amidinohydrolase | H2O + allantoate -> urea + ureidoglycolic acid | cytoplasm | - | DAL2 [YIR029W] | -
urea carboxylase | ATP + bicarbonate + urea -> H+ + phosphate + ADP + urea-1-carboxylic acid | cytoplasm | - | DUR12 [YBR208C] | -
allophanate hydrolase | 3 H+ + H2O + urea-1-carboxylic acid -> 2 ammonium + 2 CO2 | cytoplasm | - | DUR12 [YBR208C] | -
urea hydro-lyase (cyanamide-forming) | urea -> H2O + Cyanamide | cytoplasm | - | DDI3 [YFL061W] | -
urea hydro-lyase (cyanamide-forming) | H2O + Cyanamide -> urea | cytoplasm | - | DDI3 [YFL061W] | -
urea hydro-lyase (cyanamide-forming) | urea -> H2O + Cyanamide | cytoplasm | - | DDI2 [YNL335W] | -
urea hydro-lyase (cyanamide-forming) | H2O + Cyanamide -> urea | cytoplasm | - | DDI2 [YNL335W] | -
ureidoglycolate hydrolase | 2 H+ + H2O + ureidoglycolic acid -> 2 ammonium + CO2 + glyoxylate | cytoplasm | - | DAL3 [YIR032C] | -
Glycolate:NAD+ oxidoreductase | H+ + NADH + glyoxylate -> NAD + glycolate | cytoplasm | - | GOR1 [YNL274C] | -
Glycolate:NAD+ oxidoreductase | NAD + glycolate -> H+ + NADH + glyoxylate | cytoplasm | - | GOR1 [YNL274C] | -
3-oxalomalate glyoxylate-lyase (oxaloacetate-forming) | 3-oxalomalate(3-) <-> glyoxylate + oxaloacetate | cytoplasm | - | - | -
seed:rxn00681 | 2-hydroxyglutarate <-> 3 H+ + glyoxylate + propionyl-CoA | cytoplasm | - | - | -
malate/beta-methylmalate synthase | H2O + glyoxylate + propionyl-CoA -> H+ + CoA + (2R,3S)-3-methylmalate | cytoplasm | - | - | -
(2R,3S)-3-methylmalate:NAD+ oxidoreductase | NAD + (2R,3S)-3-methylmalate -> NADH + CO2 + 2-oxobutanoate | cytoplasm | - | - | -
threo-3-hydroxy-L-aspartate ammonia-lyase | ammonium + oxaloacetate -> Threo-3-hydroxy-L-aspartate | cytoplasm | - | SRY1 [YKL218C] | -
threo-3-hydroxy-L-aspartate ammonia-lyase | Threo-3-hydroxy-L-aspartate -> ammonium + oxaloacetate | cytoplasm | - | SRY1 [YKL218C] | -
allantoinase, reaction | H+ + allantoate -> H2O + allantoin | cytoplasm | - | DAL1 [YIR027C] | -
allantoinase, reaction | H2O + allantoin -> H+ + allantoate | cytoplasm | - | DAL1 [YIR027C] | -
3-Oxopropanoate:NAD+ oxidoreductase (decarboxylating, CoA-acetylating) | NAD + CoA + 3-oxopropanoate -> NADH + acetyl-CoA + CO2 | cytoplasm | - | - | -
3-oxopropanoate carboxy-lyase | H+ + 3-oxopropanoate -> CO2 + acetaldehyde | cytoplasm | - | - | -
Dihydroxy-acid dehydratase, mitochondrial | 3-methyl-2-oxobutanoate -> 3-hydroxy-3-methyl-2-oxobutanoate | cytoplasm | - | - | -
histidinol-phosphatase | H2O + L-histidinol phosphate -> phosphate + L-histidinol | cytoplasm | - | HIS2 [YFR025C] | -
histidinol dehydrogenase | 2 NAD + H2O + L-histidinol -> 3 H+ + 2 NADH + L-histidine | cytoplasm | - | HIS4 [YCL030C] | -
O-Succinyl-L-homoserine succinate-lyase (deaminating; 2-oxobutanoate-forming) | H2O + O-succinyl-L-homoserine -> H+ + ammonium + 2-oxobutanoate + succinate | cytoplasm | - | YML082W | -
chorismate mutase | chorismate -> prephenate | cytoplasm | - | ARO7 [YPR060C] | -
prephenate dehydratase | H+ + prephenate -> H2O + CO2 + keto-phenylpyruvate | cytoplasm | - | PHA2 [YNL316C] | -
chorismate pyruvate lyase | chorismate -> pyruvate + 4-hydroxybenzoate | cytoplasm | - | - | -
CAAX farnesyltransferase | 4-hydroxybenzoate + nonaprenyl diphosphate -> 2 H+ + diphosphate + nonaprenyl 4-hydroxybenzoate | cytoplasm | - | RAM1 [YDL090C] and RAM2 [YKL019W] | -
CAAX farnesyltransferase | 2 H+ + diphosphate + nonaprenyl 4-hydroxybenzoate -> 4-hydroxybenzoate + nonaprenyl diphosphate | cytoplasm | - | RAM1 [YDL090C] and RAM2 [YKL019W] | -
enolase | H2O + phosphoenolpyruvate -> 2-phospho-D-glyceric acid | cytoplasm | - | ERR2 [YPL281C] | - Closed in the default model.
enolase | 2-phospho-D-glyceric acid -> H2O + phosphoenolpyruvate | cytoplasm | - | ERR2 [YPL281C] | - Closed in the default model.
enolase | H2O + phosphoenolpyruvate -> 2-phospho-D-glyceric acid | cytoplasm | - | ENO1 [YGR254W] | -
enolase | 2-phospho-D-glyceric acid -> H2O + phosphoenolpyruvate | cytoplasm | - | ENO1 [YGR254W] | -
enolase | H2O + phosphoenolpyruvate -> 2-phospho-D-glyceric acid | cytoplasm | - | ENO2 [YHR174W] | -
enolase | 2-phospho-D-glyceric acid -> H2O + phosphoenolpyruvate | cytoplasm | - | ENO2 [YHR174W] | -
enolase | H2O + phosphoenolpyruvate -> 2-phospho-D-glyceric acid | cytoplasm | - | ERR3 [YMR323W] | -
enolase | 2-phospho-D-glyceric acid -> H2O + phosphoenolpyruvate | cytoplasm | - | ERR3 [YMR323W] | -
enolase | H2O + phosphoenolpyruvate -> 2-phospho-D-glyceric acid | cytoplasm | - | ERR1 [YOR393W] | - Closed in the default model.
enolase | 2-phospho-D-glyceric acid -> H2O + phosphoenolpyruvate | cytoplasm | - | ERR1 [YOR393W] | - Closed in the default model.
pyruvate kinase | H+ + phosphoenolpyruvate + ADP -> pyruvate + ATP | cytoplasm | - | CDC19 [YAL038W] | -
pyruvate kinase | H+ + phosphoenolpyruvate + ADP -> pyruvate + ATP | cytoplasm | - | PYK2 [YOR347C] | -
phosphoglycerate mutase | 2-phospho-D-glyceric acid -> 3-phosphonato-D-glycerate(3-) | cytoplasm | - | YOR283W | -
phosphoglycerate dehydrogenase | NAD + 3-phosphonato-D-glycerate(3-) -> H+ + NADH + 3-phospho-hydroxypyruvate | cytoplasm | - | SER3 [YER081W] | -
phosphoglycerate dehydrogenase | NAD + 3-phosphonato-D-glycerate(3-) -> H+ + NADH + 3-phospho-hydroxypyruvate | cytoplasm | - | SER33 [YIL074C] | -
phosphoglycerate kinase | ATP + 3-phosphonato-D-glycerate(3-) -> ADP + 1,3-bisphospho-D-glycerate | cytoplasm | - | PGK1 [YCR012W] | -
phosphoglycerate kinase | ADP + 1,3-bisphospho-D-glycerate -> ATP + 3-phosphonato-D-glycerate(3-) | cytoplasm | - | PGK1 [YCR012W] | -
phosphoglycerate mutase | 3-phosphonato-D-glycerate(3-) -> 2-phospho-D-glyceric acid | cytoplasm | - | YOR283W | -
phosphoglycerate mutase | 2-phospho-D-glyceric acid -> 3-phosphonato-D-glycerate(3-) | cytoplasm | - | GPM1 [YKL152C] | -
phosphoglycerate mutase | 3-phosphonato-D-glycerate(3-) -> 2-phospho-D-glyceric acid | cytoplasm | - | GPM1 [YKL152C] | -
xylitol dehydrogenase (D-xyulose-forming) | NAD + xylitol -> H+ + NADH + D-xylulose | cytoplasm | - | XYL2 [YLR070C] | -
xylulokinase | ATP + D-xylulose -> H+ + ADP + D-xylulose 5-phosphate | cytoplasm | - | XKS1 [YGR194C] | -
shikimate kinase | ATP + shikimate -> H+ + 3-phosphoshikimic acid + ADP | cytoplasm | - | ARO1 [YDR127W] | -
pyridoxamine phosphatase | H2O + pyridoxamine 5'-phosphate -> phosphate + pyridoxamine | cytoplasm | - | - | -
pyridoxal kinase | ATP + pyridoxal -> H+ + ADP + pyridoxal 5'-phosphate | cytoplasm | - | BUD17 [YNR027W] | -
Pyridoxine:NADP+ 4-oxidoreductase | H+ + NADPH + pyridoxal -> NADP(+) + pyridoxine | cytoplasm | - | YPR127W | -
pyridoxine oxidase | oxygen + pyridoxine -> hydrogen peroxide + pyridoxal | cytoplasm | - | PDX3 [YBR035C] | -
pyridoxine kinase | ATP + pyridoxine -> H+ + ADP + pyridoxine 5'-phosphate | cytoplasm | - | BUD16 [YEL029C] | -
aldehyde dehydrogenase (2-methylbutanol, NADP) | H+ + NADPH + 2-methylbutanal -> NADP(+) + 2-methylbutanol | cytoplasm | - | YPR1 [YDR368W] | -
aldehyde dehydrogenase (2-methylbutanol, NADP) | H+ + NADPH + 2-methylbutanal -> NADP(+) + 2-methylbutanol | cytoplasm | - | ADH6 [YMR318C] | -
3-methyl-2-oxopentanoate decarboxylase | H+ + (S)-3-methyl-2-oxopentanoate -> CO2 + 2-methylbutanal | cytoplasm | - | PDC6 [YGR087C] | -
3-methyl-2-oxopentanoate decarboxylase | H+ + (S)-3-methyl-2-oxopentanoate -> CO2 + 2-methylbutanal | cytoplasm | - | PDC1 [YLR044C] | -
3-methyl-2-oxopentanoate decarboxylase | H+ + (S)-3-methyl-2-oxopentanoate -> CO2 + 2-methylbutanal | cytoplasm | - | PDC5 [YLR134W] | -
methylenetetrahydrofolate dehydrogenase (NAD) | NAD + 5,10-methylenetetrahydrofolate -> NADH + 5,10-methenyl-THF | cytoplasm | - | MTD1 [YKR080W] | -
imidazoleglycerol-phosphate dehydratase | D-erythro-1-(imidazol-4-yl)glycerol 3-phosphate -> H2O + 3-(imidazol-4-yl)-2-oxopropyl dihydrogen phosphate | cytoplasm | - | HIS3 [YOR202W] | -
4-amino-5-hydroxymethyl-2-methylpyrimidine synthetase | 2 H+ + 5'-phosphoribosyl-5-aminoimidazole -> phosphate + 4-amino-5-hydroxymethyl-2-methylpyrimidine + glycolaldehyde | cytoplasm | - | THI5 [YFL058W] | -
dethiobiotin synthase | CO2 + ATP + 7,8-diaminononanoate -> 3 H+ + phosphate + ADP + dethiobiotin | cytoplasm | - | BIO4 [YNR057C] | -
biotin synthase | dethiobiotin + polysulphur -> 2 H+ + biotin | cytoplasm | - | BIO2 [YGR286C] | -
biotin synthase | 2 H+ + biotin -> dethiobiotin + polysulphur | cytoplasm | - | BIO2 [YGR286C] | -
dethiobiotin synthase | 3 H+ + phosphate + ADP + dethiobiotin -> CO2 + ATP + 7,8-diaminononanoate | cytoplasm | - | BIO4 [YNR057C] | -
biotin-[acetyl-CoA-carboxylase] ligase | H+ + ATP + biotin -> diphosphate + biotinyl-5'-AMP | cytoplasm | - | BPL1 [YDL141W] | -
L-allo-threonine dehydrogenase | H+ + NADPH + L-2-amino-3-oxobutanoate -> NADP(+) + L-allothreonine | cytoplasm | - | ORA1 [YMR226C] | -
L-allo-threonine aldolase | L-allothreonine -> acetaldehyde + L-glycine | cytoplasm | - | GLY1 [YEL046C] | -
L-2-amino-3-oxobutanoate decarboxylation (spontaneous) | H+ + L-2-amino-3-oxobutanoate -> CO2 + aminoacetone | cytoplasm | - | - | -
Aminoacetone:oxygen oxidoreductase(deaminating)(flavin-containing) | H2O + oxygen + aminoacetone -> ammonium + hydrogen peroxide + methylglyoxal | cytoplasm | - | - | -
5-methylthioribose-1-phosphate isomerase | S-methyl-5-thio-alpha-D-ribose 1-phosphate -> S-methyl-5-thio-D-ribulose 1-phosphate | cytoplasm | - | MRI1 [YPR118W] | -
5-methylthio-5-deoxy-D-ribulose 1-phosphate dehydratase | S-methyl-5-thio-D-ribulose 1-phosphate -> 5-(methylsulfanyl)-2,3-dioxopentyl phosphate + H2O | cytoplasm | - | MDE1 [YJR024C] | -
2,3-diketo-5-methylthio-1-phosphopentane degradation reaction | 5-(methylsulfanyl)-2,3-dioxopentyl phosphate + 3 H2O -> 6 H+ + 4-methylthio-2-oxobutanoate + formate + phosphate | cytoplasm | - | UTR4 [YEL038W] and ADI1 [YMR009W] | -
5-methylthioribose-1-phosphate isomerase | S-methyl-5-thio-D-ribulose 1-phosphate -> S-methyl-5-thio-alpha-D-ribose 1-phosphate | cytoplasm | - | MRI1 [YPR118W] | -
spermine synthase | S-adenosylmethioninamine + spermidine -> H+ + 5'-S-methyl-5'-thioadenosine + spermine | cytoplasm | - | SPE4 [YLR146C] | -
poylamine oxidase | H2O + oxygen + spermine -> 3-aminopropanal + hydrogen peroxide + spermidine | cytoplasm | - | FMS1 [YMR020W] | -
cis-aconitate(3-) to isocitrate | isocitrate -> H2O + cis-aconitate | cytoplasm | - | ACO1 [YLR304C] | -
citrate to cis-aconitate(3-), cytoplasmic | H2O + cis-aconitate -> citrate | cytoplasm | - | ACO1 [YLR304C] | -
citrate to cis-aconitate(3-), cytoplasmic | citrate -> H2O + cis-aconitate | cytoplasm | - | ACO1 [YLR304C] | -
spontaneous cis-aconitate(3-) to trans-aconitate | cis-aconitate <-> trans-aconitate | cytoplasm | - | - | -
cis-aconitate(3-) to isocitrate | H2O + cis-aconitate -> isocitrate | cytoplasm | - | ACO1 [YLR304C] | -
L-aminoadipate-semialdehyde dehydrogenase (NADPH) | H+ + NADPH + L-2-aminoadipate + ATP -> NADP(+) + AMP + diphosphate + L-allysine | cytoplasm | - | LYS2 [YBR115C] and LYS5 [YGL154C] | -
alcohol dehydrogenase (glycerol, NADP) | H+ + NADPH + D-glyceraldehyde -> NADP(+) + glycerol | cytoplasm | - | GRE3 [YHR104W] | -
D-Glyceraldehyde:NAD+ oxidoreductase | NAD + H2O + D-glyceraldehyde -> 2 H+ + NADH + D-Glycerate | cytoplasm | - | HFD1 [YMR110C] | -
D-Glyceraldehyde:NAD+ oxidoreductase | 2 H+ + NADH + D-Glycerate -> NAD + H2O + D-glyceraldehyde | cytoplasm | - | HFD1 [YMR110C] | -
fructose-1-phosphate kinase | ATP + D-fructose 1-phosphate -> H+ + ADP + D-fructose 1,6-bisphosphate | cytoplasm | - | - | -
dihydroxyacetone kinase | ATP + glycerone -> H+ + ADP + dihydroxyacetone phosphate | cytoplasm | - | DAK1 [YML070W] | -
ATP:D-Gluconate 6-phosphotransferase | H+ + ADP + 6-phospho-D-gluconate -> ATP + D-gluconate | cytoplasm | - | - | -
ATP:D-Gluconate 6-phosphotransferase | ATP + D-gluconate -> H+ + ADP + 6-phospho-D-gluconate | cytoplasm | - | YDR248C | -
6-phosphogluconate phosphatase | 6-phospho-D-gluconate -> phosphate + D-gluconate | cytoplasm | - | - | -
6-phosphogluconolactonase | H2O + 6-O-phosphono-D-glucono-1,5-lactone -> H+ + 6-phospho-D-gluconate | cytoplasm | - | SOL3 [YHR163W] | -
orotidine-5'-phosphate decarboxylase | H+ + orotidine 5'-(dihydrogen phosphate) -> CO2 + UMP | cytoplasm | - | URA3 [YEL021W] | -
guanine deaminase | H+ + H2O + guanine -> ammonium + 9H-xanthine | cytoplasm | - | GUD1 [YDL238C] | -
adenosine kinase | ATP + adenosine -> H+ + AMP + ADP | cytoplasm | - | ADO1 [YJR105W] | -
3-isopropylmalate dehydratase | (2R,3S)-3-isopropylmalate -> H2O + 2-isopropylmaleic acid | cytoplasm | - | LEU1 [YGL009C] | -
3-isopropylmalate dehydrogenase | NAD + (2R,3S)-3-isopropylmalate -> H+ + NADH + (2S)-2-isopropyl-3-oxosuccinate | cytoplasm | - | LEU2 [YCL018W] | -
2-oxo-4-methyl-3-carboxypentanoate decarboxylation | H+ + (2S)-2-isopropyl-3-oxosuccinate -> 4-methyl-2-oxopentanoate + CO2 | cytoplasm | - | BAT2 [YJR148W] | -
2-deoxy-D-arabino-heptulosonate 7-phosphate synthetase | H2O + D-erythrose 4-phosphate + phosphoenolpyruvate -> 7-phospho-2-dehydro-3-deoxy-D-arabino-heptonic acid + phosphate | mitochondrion | - | ARO3 [YDR035W] | -
2-deoxy-D-arabino-heptulosonate 7-phosphate synthetase | H2O + D-erythrose 4-phosphate + phosphoenolpyruvate -> 7-phospho-2-dehydro-3-deoxy-D-arabino-heptonic acid + phosphate | mitochondrion | - | ARO4 [YBR249C] | -
2-oxo-4-methyl-3-carboxypentanoate decarboxylation | H+ + (2S)-2-isopropyl-3-oxosuccinate -> CO2 + 4-methyl-2-oxopentanoate | mitochondrion | - | BAT1 [YHR208W] | -
leucine transaminase | L-glutamate + 4-methyl-2-oxopentanoate -> 2-oxoglutarate + L-leucine | mitochondrion | - | BAT1 [YHR208W] | -
isoleucine transaminase | 2-oxoglutarate + L-isoleucine -> L-glutamate + (S)-3-methyl-2-oxopentanoate | mitochondrion | - | BAT1 [YHR208W] | -
isoleucine transaminase | L-glutamate + (S)-3-methyl-2-oxopentanoate -> 2-oxoglutarate + L-isoleucine | mitochondrion | - | BAT1 [YHR208W] | -
L-alanine transaminase | 2-oxoglutarate + L-alanine -> pyruvate + L-glutamate | mitochondrion | - | ALT1 [YLR089C] | -
1-pyrroline-5-carboxylate dehydrogenase | H+ + L-glutamate + NADH -> 1-pyrroline-5-carboxylate + 2 H2O + NAD | mitochondrion | - | PUT2 [YHR037W] | -
1-pyrroline-5-carboxylate dehydrogenase | 1-pyrroline-5-carboxylate + 2 H2O + NAD -> H+ + L-glutamate + NADH | mitochondrion | - | PUT2 [YHR037W] | -
acteylornithine transaminase | L-glutamate + 2-acetamido-5-oxopentanoate -> 2-oxoglutarate + N(2)-acetyl-L-ornithine | mitochondrion | - | ARG8 [YOL140W] | -
L-erythro-4-hydroxyglutamate:2-oxoglutarate aminotransferase | 2-oxoglutarate + erythro-4-hydroxy-L-glutamic acid -> L-glutamate + 4-hydroxy-2-oxoglutarate | mitochondrion | - | AAT1 [YKL106W] | -
aspartate transaminase | L-glutamate + oxaloacetate -> 2-oxoglutarate + L-aspartate | mitochondrion | - | AAT1 [YKL106W] | -
leucine transaminase | 2-oxoglutarate + L-leucine -> L-glutamate + 4-methyl-2-oxopentanoate | mitochondrion | - | BAT1 [YHR208W] | -
glutamyl-tRNA synthetase | L-glutamate + ATP + tRNA(Glu) -> AMP + diphosphate + Glu-tRNA(Glu) | mitochondrion | - | MSE1 [YOL033W] | -
L-alanine transaminase | pyruvate + L-glutamate -> 2-oxoglutarate + L-alanine | mitochondrion | - | ALT1 [YLR089C] | -
oxoglutarate dehydrogenase (lipoamide) | H+ + 2-oxoglutarate + lipoamide -> CO2 + S(8)-succinyldihydrolipoamide | mitochondrion | - | KGD2 [YDR148C] and LPD1 [YFL018C] and KGD1 [YIL125W] | -
oxoglutarate dehydrogenase (dihydrolipoamide S-succinyltransferase) | CoA + S(8)-succinyldihydrolipoamide -> succinyl-CoA + dihydrolipoamide | mitochondrion | - | KGD2 [YDR148C] and LPD1 [YFL018C] and KGD1 [YIL125W] | -
glycine-cleavage complex (lipoamide) | NAD + dihydrolipoamide -> H+ + NADH + lipoamide | mitochondrion | - | GCV3 [YAL044C] and GCV1 [YDR019C] and LPD1 [YFL018C] and GCV2 [YMR189W] | -
glycine-cleavage complex (lipoamide) | H+ + L-glycine + lipoamide -> CO2 + S(8)-aminomethyldihydrolipoamide | mitochondrion | - | GCV3 [YAL044C] and GCV1 [YDR019C] and LPD1 [YFL018C] and GCV2 [YMR189W] | -
glycine-cleavage system (lipoamide) | THF + S(8)-aminomethyldihydrolipoamide -> 5,10-methylenetetrahydrofolate + ammonium + dihydrolipoamide | mitochondrion | - | GCV3 [YAL044C] and GCV1 [YDR019C] and LPD1 [YFL018C] and GCV2 [YMR189W] | -
3-methyl-2-oxobutanoate hydroxymethyltransferase | H2O + 3-methyl-2-oxobutanoate + 5,10-methylenetetrahydrofolate -> 2-dehydropantoate + THF | mitochondrion | - | ECM31 [YBR176W] | -
formate-tetrahydrofolate ligase | ATP + THF + formate -> phosphate + ADP + 10-formyl-THF | mitochondrion | - | MIS1 [YBR084W] | -
formate-tetrahydrofolate ligase | phosphate + ADP + 10-formyl-THF -> ATP + THF + formate | mitochondrion | - | MIS1 [YBR084W] | -
glycine cleavage system | NAD + THF + L-glycine -> NADH + CO2 + 5,10-methylenetetrahydrofolate + ammonium | mitochondrion | - | GCV3 [YAL044C] and GCV1 [YDR019C] and LPD1 [YFL018C] and GCV2 [YMR189W] | -
glycine hydroxymethyltransferase | H2O + 5,10-methylenetetrahydrofolate + L-glycine -> THF + L-serine | mitochondrion | - | SHM1 [YBR263W] | -
glycine hydroxymethyltransferase | THF + L-serine -> H2O + 5,10-methylenetetrahydrofolate + L-glycine | mitochondrion | - | SHM1 [YBR263W] | -
methylenetetrahydrofolate dehydrogenase (NADP) | 5,10-methylenetetrahydrofolate + NADP(+) -> NADPH + 5,10-methenyl-THF | mitochondrion | - | MIS1 [YBR084W] | -
methenyltetrahydrifikate cyclohydrolase | H2O + 5,10-methenyl-THF -> H+ + 10-formyl-THF | mitochondrion | - | MIS1 [YBR084W] | -
methenyltetrahydrifikate cyclohydrolase | H+ + 10-formyl-THF -> H2O + 5,10-methenyl-THF | mitochondrion | - | MIS1 [YBR084W] | -
methylenetetrahydrofolate dehydrogenase (NADP) | NADPH + 5,10-methenyl-THF -> 5,10-methylenetetrahydrofolate + NADP(+) | mitochondrion | - | MIS1 [YBR084W] | -
aldehyde dehydrogenase (acetylaldehyde, NADP) | H2O + NADP(+) + acetaldehyde -> 2 H+ + NADPH + acetate | mitochondrion | - | ALD5 [YER073W] | -
acetyl-CoA synthetase | ATP + CoA + acetate -> AMP + acetyl-CoA + diphosphate | mitochondrion | - | ACS1 [YAL054C] | -
2-isopropylmalate synthase | H2O + 3-methyl-2-oxobutanoate + acetyl-CoA -> H+ + 2-isopropylmalate + CoA | mitochondrion | - | LEU4 [YNL104C] | -
acetyl-CoA ACP transacylase | acetyl-CoA + ACP1 -> CoA + acetyl-ACP | mitochondrion | - | ACP1 [YKL192C] | -
acetyl-CoA ACP transacylase | CoA + acetyl-ACP -> acetyl-CoA + ACP1 | mitochondrion | - | ACP1 [YKL192C] | -
acetyl-CoA C-acetyltransferase | 2 acetyl-CoA -> CoA + acetoacetyl-CoA | mitochondrion | - | ERG10 [YPL028W] | -
acetyl-CoA C-acetyltransferase | CoA + acetoacetyl-CoA -> 2 acetyl-CoA | mitochondrion | - | ERG10 [YPL028W] | -
acetyl-Coa carboxylase | ATP + acetyl-CoA + bicarbonate -> H+ + phosphate + ADP + malonyl-CoA | mitochondrion | - | HFA1 [YMR207C] | -
malonyl-CoA-ACP transacylase | ACP1 + malonyl-CoA -> CoA + carboxyacetyl-ACP | mitochondrion | - | ACP1 [YKL192C] and MCT1 [YOR221C] | -
malonyl-CoA-ACP transacylase | CoA + carboxyacetyl-ACP -> ACP1 + malonyl-CoA | mitochondrion | - | ACP1 [YKL192C] and MCT1 [YOR221C] | -
octanoyl-[acp]:protein N6-octanoyltransferase | ACP1 + Protein N6-(octanoyl)lysine -> octanoyl-ACP + Apoprotein | mitochondrion | - | LIP2 [YLR239C] | -
octanoyl-[acp]:protein N6-octanoyltransferase | octanoyl-ACP + Apoprotein -> ACP1 + Protein N6-(octanoyl)lysine | mitochondrion | - | LIP2 [YLR239C] | -
lipoyl-[acp]:protein N6-lipoyltransferase | ACP1 + Protein N6-(lipoyl)lysine -> Apoprotein + Lipoyl-[acp] | mitochondrion | - | LIP2 [YLR239C] | -
lipoyl-[acp]:protein N6-lipoyltransferase | Apoprotein + Lipoyl-[acp] -> ACP1 + Protein N6-(lipoyl)lysine | mitochondrion | - | LIP2 [YLR239C] | -
protein N6-(octanoyl)lysine:sulfur sulfurtransferase | 2 L-methionine + Protein N6-(lipoyl)lysine + 2 5'-Deoxyadenosine -> 2 S-adenosyl-L-methionine + Protein N6-(octanoyl)lysine + 2 Sulfur donor | mitochondrion | - | LIP5 [YOR196C] | -
2-hexaprenyl-6-methoxy-1,4-benzoquinone methyltransferase | 2-hexaprenyl-6-methoxy-1,4-benzoquinone + S-adenosyl-L-methionine -> H+ + 2-hexaprenyl-6-methoxy-3-methyl-1,4-benzoquinone + S-adenosyl-L-homocysteine | mitochondrion | - | COQ4 [YDR204W] and COQ8 [YGL119W] and COQ6 [YGR255C] and COQ9 [YLR201C] and COQ5 [YML110C] and COQ3 [YOL096C] and CAT5 [YOR125C] | -
quinone oxidoreductase | H+ + NADH + 2-hexaprenyl-6-methoxy-3-methyl-1,4-benzoquinone + oxygen -> H2O + NAD + 2-hexaprenyl-5-hydroxy-6-methoxy-3-methyl-1,4-benzoquinone | mitochondrion | - | COQ4 [YDR204W] and COQ8 [YGL119W] and COQ6 [YGR255C] and COQ9 [YLR201C] and COQ5 [YML110C] and COQ3 [YOL096C] and CAT5 [YOR125C] | -
hexaprenyldihydroxybenzoate methyltransferase | H+ + S-adenosyl-L-methionine + 2-hexaprenyl-5-hydroxy-6-methoxy-3-methyl-1,4-benzoquinone -> S-adenosyl-L-homocysteine + ubiquinol-6 | mitochondrion | - | COQ4 [YDR204W] and COQ8 [YGL119W] and COQ6 [YGR255C] and COQ9 [YLR201C] and COQ5 [YML110C] and COQ3 [YOL096C] and CAT5 [YOR125C] | -
S-adenosyl-L-methionine:3-hexaprenyl-4,5-dihydroxylate O-methyltransferase | S-adenosyl-L-methionine + 3-hexaprenyl-4,5-dihydroxybenzoic acid -> H+ + S-adenosyl-L-homocysteine + 3-hexaprenyl-4-hydroxy-5-methoxybenzoic acid | mitochondrion | - | COQ4 [YDR204W] and COQ8 [YGL119W] and COQ6 [YGR255C] and COQ9 [YLR201C] and COQ5 [YML110C] and COQ3 [YOL096C] and CAT5 [YOR125C] | -
3-hexaprenyl-4-hydroxy-5-methoxybenzoate decarboxylase | H+ + 3-hexaprenyl-4-hydroxy-5-methoxybenzoic acid -> CO2 + 2-hexaprenyl-6-methoxyphenol | mitochondrion | - | PAD1 [YDR538W] and FDC1 [YDR539W] | -
2-hexaprenyl-6-methoxyphenol monooxygenase | 2-hexaprenyl-6-methoxyphenol + oxygen -> H2O + 2-hexaprenyl-6-methoxy-1,4-benzoquinone | mitochondrion | - | COQ4 [YDR204W] and COQ8 [YGL119W] and COQ6 [YGR255C] and COQ9 [YLR201C] and COQ5 [YML110C] and COQ3 [YOL096C] and CAT5 [YOR125C] | -
protein N6-(octanoyl)lysine:sulfur sulfurtransferase | 2 S-adenosyl-L-methionine + Protein N6-(octanoyl)lysine + 2 Sulfur donor -> 2 L-methionine + Protein N6-(lipoyl)lysine + 2 5'-Deoxyadenosine | mitochondrion | - | LIP5 [YOR196C] | -
methionyl-tRNA synthetase | ATP + L-methionine + tRNA(Met) -> AMP + diphosphate + Met-tRNA(Met) | mitochondrion | - | MSM1 [YGR171C] | -
methionyl-tRNA formyltransferase | 10-formyl-THF + Met-tRNA(Met) -> H+ + THF + fMet-tRNA(fMet) | mitochondrion | - | FMT1 [YBL013W] | -
glycine-cleavage complex (lipoylprotein) | THF + S(8)-aminomethyldihydrolipoylprotein -> 5,10-methylenetetrahydrofolate + ammonium + dihydrolipoylprotein | mitochondrion | - | GCV3 [YAL044C] and GCV1 [YDR019C] and LPD1 [YFL018C] and GCV2 [YMR189W] | -
glycine-cleavage complex (lipoylprotein) | NAD + dihydrolipoylprotein -> H+ + NADH + lipoylprotein | mitochondrion | - | GCV3 [YAL044C] and GCV1 [YDR019C] and LPD1 [YFL018C] and GCV2 [YMR189W] | -
glycine-cleavage complex (lipoylprotein) | H+ + L-glycine + lipoylprotein -> CO2 + S(8)-aminomethyldihydrolipoylprotein | mitochondrion | - | GCV3 [YAL044C] and GCV1 [YDR019C] and LPD1 [YFL018C] and GCV2 [YMR189W] | -
octanoyl-[acp]:sulfur sulfurtransferase | 2 L-methionine + Lipoyl-[acp] + 2 5'-Deoxyadenosine -> 2 S-adenosyl-L-methionine + octanoyl-ACP + 2 Sulfur donor | mitochondrion | - | LIP5 [YOR196C] | -
octanoyl-[acp]:sulfur sulfurtransferase | 2 S-adenosyl-L-methionine + octanoyl-ACP + 2 Sulfur donor -> 2 L-methionine + Lipoyl-[acp] + 2 5'-Deoxyadenosine | mitochondrion | - | LIP5 [YOR196C] | -
B-ketoacyl-ACP synthase (acetoacetyl-ACP) | H+ + acetyl-ACP + carboxyacetyl-ACP -> CO2 + ACP1 + acetoacetyl-ACP | mitochondrion | - | CEM1 [YER061C] and ACP1 [YKL192C] | -
3-oxoacyl-ACP reductase (3-hydroxybutanoyl-ACP) | H+ + NADPH + acetoacetyl-ACP -> NADP(+) + 3-hydroxybutanoyl-ACP | mitochondrion | - | OAR1 [YKL055C] | -
aldehyde dehydrogenase (acetylaldehyde, NADP) | H2O + NADP(+) + acetaldehyde -> 2 H+ + NADPH + acetate | mitochondrion | - | ALD4 [YOR374W] | -
succinyl-CoA:acetate CoA transferase | succinyl-CoA + acetate -> acetyl-CoA + succinate | mitochondrion | - | ACH1 [YBL015W] | -
acetyl-CoA hydrolase | H2O + acetyl-CoA -> H+ + CoA + acetate | mitochondrion | - | ACH1 [YBL015W] | -
O3-acetyl-L-serine:hydrogen-sulfide 2-amino-2-carboxyethyltransferase; O3-acetyl-L-serine acetate-lyase (adding hydrogen sulfide) | acetate + L-cysteine -> O-acetyl-L-serine + hydrogen sulfide | mitochondrion | - | MCY1 [YGR012W] | -
O3-acetyl-L-serine:hydrogen-sulfide 2-amino-2-carboxyethyltransferase; O3-acetyl-L-serine acetate-lyase (adding hydrogen sulfide) | O-acetyl-L-serine + hydrogen sulfide -> acetate + L-cysteine | mitochondrion | - | MCY1 [YGR012W] | -
L-cysteine:sulfur-acceptor sulfurtransferase | (sulfur carrier)-H + L-cysteine -> L-alanine + (sulfur carrier)-SH | mitochondrion | - | NFS1 [YCL017C] | -
L-cysteine:sulfur-acceptor sulfurtransferase | L-alanine + (sulfur carrier)-SH -> (sulfur carrier)-H + L-cysteine | mitochondrion | - | NFS1 [YCL017C] | -
citrate synthase | H2O + acetyl-CoA + oxaloacetate -> H+ + CoA + citrate | mitochondrion | - | CIT1 [YNR001C] | -
citrate to cis-aconitate(3-) | citrate -> H2O + cis-aconitate | mitochondrion | - | ACO1 [YLR304C] | -
cis-aconitate(3-) to isocitrate | H2O + cis-aconitate -> isocitrate | mitochondrion | - | ACO1 [YLR304C] | -
cis-aconitate(3-) to isocitrate | isocitrate -> H2O + cis-aconitate | mitochondrion | - | ACO1 [YLR304C] | -
citrate to cis-aconitate(3-) | H2O + cis-aconitate -> citrate | mitochondrion | - | ACO1 [YLR304C] | -
citrate hydroxymutase | citrate -> isocitrate | mitochondrion | - | ACO2 [YJL200C] | - Closed in the default model.
isocitrate dehydrogenase (NAD+) | NAD + isocitrate -> NADH + CO2 + 2-oxoglutarate | mitochondrion | - | IDH1 [YNL037C] and IDH2 [YOR136W] | -
valine transaminase, mitochondiral | 2-oxoglutarate + L-valine -> L-glutamate + 3-methyl-2-oxobutanoate | mitochondrion | - | BAT1 [YHR208W] | -
valine transaminase, mitochondiral | L-glutamate + 3-methyl-2-oxobutanoate -> 2-oxoglutarate + L-valine | mitochondrion | - | BAT1 [YHR208W] | -
homocitrate synthase | H2O + acetyl-CoA + 2-oxoglutarate -> H+ + CoA + homocitrate | mitochondrion | - | LYS21 [YDL131W] | -
2-methylcitrate dehydratase | homocitrate -> H2O + but-1-ene-1,2,4-tricarboxylic acid | mitochondrion | - | LYS4 [YDR234W] | -
2-methylcitrate dehydratase | H2O + but-1-ene-1,2,4-tricarboxylic acid -> homocitrate | mitochondrion | - | LYS4 [YDR234W] | -
homoacontinate hydratase | H2O + but-1-ene-1,2,4-tricarboxylic acid -> homoisocitrate | mitochondrion | - | ACO2 [YJL200C] | -
homoacontinate hydratase | homoisocitrate -> H2O + but-1-ene-1,2,4-tricarboxylic acid | mitochondrion | - | ACO2 [YJL200C] | -
homoacontinate hydratase | H2O + but-1-ene-1,2,4-tricarboxylic acid -> homoisocitrate | mitochondrion | - | LYS4 [YDR234W] | -
homoacontinate hydratase | homoisocitrate -> H2O + but-1-ene-1,2,4-tricarboxylic acid | mitochondrion | - | LYS4 [YDR234W] | -
homoisocitrate dehydrogenase | NAD + homoisocitrate -> H+ + NADH + CO2 + 2-oxoadipic acid | mitochondrion | - | LYS12 [YIL094C] | -
homocitrate synthase | H2O + acetyl-CoA + 2-oxoglutarate -> H+ + CoA + homocitrate | mitochondrion | - | LYS20 [YDL182W] | -
Deaminated glutathione amidase (dGSH amidase) (EC 3.5.1.-) (Nitrilase homolog 1) | 2-oxoglutarate + L-cysteinylglycine -> H2O + N-(4-oxoglutarate)-L-cysteinylglycine | mitochondrion | - | NIT2 [YJL126W] | -
Deaminated glutathione amidase (dGSH amidase) (EC 3.5.1.-) (Nitrilase homolog 1) | H2O + N-(4-oxoglutarate)-L-cysteinylglycine -> 2-oxoglutarate + L-cysteinylglycine | mitochondrion | - | NIT2 [YJL126W] | -
valyl-tRNA synthetase | ATP + L-valine + tRNA(Val) -> AMP + diphosphate + Val-tRNA(Val) | mitochondrion | - | VAS1 [YGR094W] | -
N-acteylglutamate synthase | L-glutamate + acetyl-CoA -> H+ + CoA + N-acetyl-L-glutamate | mitochondrion | - | ARG2 [YJL071W] | -
acetylglutamate kinase | ATP + N-acetyl-L-glutamate -> ADP + N-acetyl-L-gamma-glutamyl phosphate | mitochondrion | - | ARG56 [YER069W] | -
N-acetyl-g-glutamyl-phosphate reductase | H+ + NADPH + N-acetyl-L-gamma-glutamyl phosphate -> phosphate + NADP(+) + 2-acetamido-5-oxopentanoate | mitochondrion | - | ARG56 [YER069W] | -